Glucosinolate biosynthesis in Polynucleobacter necessarius subsp. asymbioticus (strain DSM 18221 / CIP 109841 / QLW-P1DMWA-1)
Subsystem of Path2Models BMID000000140224, a genome-scale metabolic model of Polynucleobacter necessarius subsp. asymbioticus (strain DSM 18221 / CIP 109841 / QLW-P1DMWA-1). It holds 3 reactions and 2 genes.
The model assigns no subsystems; reactions are grouped by the KEGG pathway of their KEGG reaction, so a group may be only a fragment of its pathway. Arrows are two-way because the pipeline did not curate directions.

1. L-Valine:2-oxoglutarate aminotransferase, EC 2.6.1.42, 2.6.1.6
   3-methyl-2-oxobutanoate + L-glutamate ⇌ L-valine zwitterion + 2-oxoglutarate  (intracellular)
   Genes: PNUC_RS09435 [Pnuc_1818] or PNUC_RS02295 [Pnuc_0437]

2. L-Isoleucine:2-oxoglutarate aminotransferase, EC 2.6.1.42, 2.6.1.67
   2-oxoglutarate + L-isoleucine zwitterion ⇌ (S)-3-methyl-2-oxovalerate + L-glutamate  (intracellular)
   Genes: PNUC_RS09435 [Pnuc_1818]

3. L-Leucine:2-oxoglutarate aminotransferase, EC 2.6.1.42, 2.6.1.6, 2.6.1.67
   4-methyl-2-oxopentanoate + L-glutamate ⇌ L-leucine zwitterion + 2-oxoglutarate  (intracellular)
   Genes: PNUC_RS09435 [Pnuc_1818]

Genes: PNUC_RS09435, PNUC_RS02295